One subsystem of Phenylobacterium-zucineum (paromita98/RECONSTRUCTION-OF-GENOME-SCALE-METABOLIC-MODEL), a genome-scale metabolic model of Phenylobacterium zucineum: 17 reactions.

1. Ethanol:NAD+ oxidoreductase, EC 1.1.1.1
   NAD + Ethanol <-> H+ + NADH + Acetaldehyde  (cytosol)
   KEGG R00754; MetaNetX MNXR95725

2. Glycerol:NAD+ oxidoreductase, EC 1.1.1.1
   NAD + Glycerol <-> H+ + NADH + D-Glyceraldehyde  (cytosol)
   KEGG R01036; MetaNetX MNXR95709

3. Retinol:NAD+ oxidoreductase, EC 1.1.1.1
   NAD + Retinol <-> H+ + NADH + Retinal  (cytosol)
   KEGG R02124; MetaNetX MNXR103439

4. Propane-1,3-diol:NAD+ 1-oxidoreductase, EC 1.1.1.1
   H+ + NADH + Propanal <-> NAD + Optal  (cytosol)
   KEGG R02377; MetaNetX MNXR95727

5. Phenylethylalcohol:NAD+ oxidoreductase, EC 1.1.1.1
   NAD + 2-phenylethanol <-> H+ + NADH + alpha-Tolualdehyde  (cytosol)
   KEGG R02611; MetaNetX MNXR95722

6. 4-Hydroxyphenylethanol:NAD+ oxidoreductase, EC 1.1.1.1
   NAD + Tyrosol <-> H+ + NADH + 4-Hydroxyphenylacetaldehyde  (cytosol)
   KEGG R04304; MetaNetX MNXR108795

7. rxn03282, EC 1.1.1.1
   NAD + 5beta-Cholestane-3alpha,7alpha,26-triol <-> H+ + NADH + 3alpha,7alpha-Dihydroxy-5beta-cholestan-26-al  (cytosol)
   KEGG R04805; MetaNetX MNXR109129

8. 3,4-Dihydroxyphenylethyleneglycol:NAD+ oxidoreductase, EC 1.1.1.1
   NAD + 3,4-Dihydroxyphenylethyleneglycol <-> H+ + NADH + 3,4-Dihydroxymandelaldehyde  (cytosol)
   KEGG R04880; MetaNetX MNXR94833

9. 3-Methylbutanol:NAD(P) oxidoreductase, EC 1.1.1.1
   NAD + Isoamyl alcohol <-> H+ + NADH + 3-Methylbutanal  (cytosol)
   MetaNetX MNXR95720

10. 1-hydroxymethylnaphthalene:NAD+ oxidoreductase, EC 1.1.1.1
   NAD + 1-Naphthalenemethanol <-> H+ + NADH + 1-Naphthaldehyde  (cytosol)
   KEGG R06917; MetaNetX MNXR110642

11. (2-naphthyl)methanol:NAD+ oxidoreductase, EC 1.1.1.1
   NAD + (2-Naphthyl)methanol <-> H+ + NADH + 2-Naphthaldehyde  (cytosol)
   KEGG R06927; MetaNetX MNXR110652

12. Trichloroethanol:NAD+ oxidoreductase, EC 1.1.1.1
   H+ + NADH + Chloral hydrate -> H2O + NAD + Trichloroethanol  (cytosol)
   KEGG R07105; MetaNetX MNXR110813

13. alcophosphamide:NAD+ oxidoreductase, EC 1.1.1.1
   H+ + NADH + Aldophosphamide <-> NAD + Alcophosphamide  (cytosol)
   KEGG R08281; MetaNetX MNXR111836

14. 2-phenyl-1,3-propanediol monocarbamate:NAD+ oxidoreductase, EC 1.1.1.1
   NAD + 2-Phenyl-1,3-propanediol monocarbamate <-> H+ + NADH + 3-Carbamoyl-2-phenylpropionaldehyde  (cytosol)
   KEGG R08306; MetaNetX MNXR111858

15. 4-hydroxy-5-phenyltetrahydro-1,3-oxazin-2-one:NAD+ oxidoreductase, EC 1.1.1.1
   NAD + 4-Hydroxy-5-phenyltetrahydro-1,3-oxazin-2-one <-> H+ + NADH + 5-Phenyl-1,3-oxazinane-2,4-dione  (cytosol)
   KEGG R08310; MetaNetX MNXR111862

16. trans-3-Chloro-2-propene-1-ol:NAD+ oxidoreductase, EC 1.1.1.1
   NAD + trans-3-Chloro-2-propene-1-ol <-> H+ + NADH + 3-Chloroallyl aldehyde  (cytosol)
   KEGG R05233; MetaNetX MNXR109409

17. cis-3-Chloro-2-propene-1-ol:NAD+ oxidoreductase, EC 1.1.1.1
   NAD + cis-3-Chloro-2-propene-1-ol <-> H+ + NADH + cis-3-Chloroallyl aldehyde  (cytosol)
   KEGG R05234; MetaNetX MNXR109410

Subsystem: acetaldehyde biosynthesis I